Cardiolipin Biosynthesis CL(i-14:0/19:0/i-21:0/24:0) (PW247493)

Organism: Homo sapiens
Category: Metabolic

Summary:
Cardiolipin (CL) is an important component of the inner mitochondrial membrane where it constitutes about 20% of the total lipid composition. It is essential for the optimal function of numerous enzymes that are involved in mitochondrial energy metabolism (Wikipedia). Cardiolipin biosynthesis occurs mainly in the mitochondria, but there also exists an alternative synthesis route for CDP-diacylglycerol that takes place in the endoplasmic reticulum. This second route may supplement this pathway. All membrane-localized enzymes are coloured dark green in the image. First, dihydroxyacetone phosphate (or glycerone phosphate) from glycolysis is used by the cytosolic enzyme glycerol-3-phosphate dehydrogenase [NAD(+)] to synthesize sn-glycerol 3-phosphate. Second, the mitochondrial outer membrane enzyme glycerol-3-phosphate acyltransferase esterifies an acyl-group to the sn-1 position of sn-glycerol 3-phosphate to form 1-acyl-sn-glycerol 3-phosphate (lysophosphatidic acid or LPA). Third, the enzyme 1-acyl-sn-glycerol-3-phosphate acyltransferase converts LPA into phosphatidic acid (PA or 1,2-diacyl-sn-glycerol 3-phosphate) by esterifying an acyl-group to the sn-2 position of the glycerol backbone. PA is then transferred to the inner mitochondrial membrane to continue cardiolipin synthesis. Fourth, magnesium-dependent phosphatidate cytidylyltransferase catalyzes the conversion of PA into CDP-diacylglycerol. Fifth, CDP-diacylglycerol--glycerol-3-phosphate 3-phosphatidyltransferase synthesizes phosphatidylglycerophosphate (PGP). Sixth, phosphatidylglycerophosphatase and protein-tyrosine phosphatase dephosphorylates PGP to form phosphatidylglycerol (PG). Last, cardiolipin synthase catalyzes the synthesis of cardiolipin by transferring a phosphatidyl group from a second CDP-diacylglycerol to PG. It requires a divalent metal cation cofactor.

Reactions among these elements:
1. Dihydroxyacetone phosphate + NADH => Glycerol 3-phosphate + NAD; catalyst: Glycerol-3-phosphate dehydrogenase [NAD(+)], cytoplasmic (GPD1)
2. Isotetradecanoyl-CoA + Glycerol 3-phosphate => Coenzyme A + LysoPA(i-14:0/0:0); catalyst: Glycerol-3-phosphate acyltransferase (GPAM)

Proteins:
Glycerol-3-phosphate dehydrogenase [NAD(+)], cytoplasmic (GPD1, P21695); 1-Acyl-sn-glycerol-3-phosphate acyltransferase epsilon (AGPAT5, Q9NUQ2); Phosphatidate cytidylyltransferase 2 (CDS2, O95674); CDP-diacylglycerol--glycerol-3-phosphate 3-phosphatidyltransferase, mitochondrial (PGS1, Q32NB8); Phosphatidylglycerophosphatase and protein-tyrosine phosphatase 1 (PTPMT1, Q8WUK0); Cardiolipin synthase (CRLS1, Q9UJA2); Glycerol-3-phosphate acyltransferase

Genes in the diagram:
GPAM

Metabolites:
Coenzyme A; Cytidine monophosphate; Cytidine triphosphate; Dihydroxyacetone phosphate; Glycerol 3-phosphate; Hydrogen Ion; Isotetradecanoyl-CoA; LysoPA(i-14:0/0:0); NAD; NADH; Nonadecanoyl-CoA; PG(16:0/16:0); Phosphate; Pyrophosphate; Water

References:
PMID 16678169, PMID 21173190, PMID 22409430, PMID 18238778, PMID 16460752